One subsystem of SRR9205640.asm1 (Gibbons-Lab/2021_microbiome_course_data), a genome-scale metabolic model of an organism or community that the file does not name: 10 reactions and 5 genes.
The model file names no subsystems; reactions are grouped by the subsystem or pathway that their identifiers have in BiGG, VMH, KEGG or MetaCyc, so a group may be only a fragment of its pathway.

reaction | equation | compartment | EC | gene rule | PMID
3-Methyl-2-oxopentanoate:lipoamide oxidoreductase(decarboxylating and acceptor-2-methylpropanoylating) | (S)-3-Methyl-2-oxopentanoate + H+ + Lipoamide => S-(2-Methylbutanoyl)-dihydrolipoamide + CO2 | cytosol | 1.2.4.4 | k141_56_136 | -
S-2-methylbutanoyl-CoA enzyme N6-dihydrolipoyllysine | S-(2-Methylbutanoyl)-dihydrolipoamide + CoA <=> 2-Methylbutanoyl-CoA + Dihydrolipoamide | cytosol | - | k141_56_137 | -
2-methylpropanoyl-CoA enzyme N6-dihydrolipoyllysine | Dihydrolipoamide + Isobutyryl-CoA <=> S-(2-Methylpropanoyl)-dihydrolipoamide + CoA + H+ | cytosol | - | k141_56_137 | -
Alkaline phosphatase | Dihydroxyacetone phosphate + H2O => Dihydroxyacetone + Phosphate | cytosol | - | k141_66_156 | -
BKDA2 | 3-Methyl-2-oxobutanoate + Lipoamide => S-(2-Methylpropanoyl)-dihydrolipoamide + CO2 | cytosol | - | k141_56_136 | -
Glycerophosphodiester phosphodiesterase (Glycerophosphocholine) | Sn-Glycero-3-phosphocholine + H2O => Choline + Glycerol 3-phosphate + H+ | extracellular space | - | k141_15_70 | -
Glycerophosphodiester phosphodiesterase (Glycerophosphoethanolamine) | Glycerophosphoglycerol + H2O => Glycerol 3-phosphate + Glycerol + H+ | extracellular space | - | k141_15_70 | -
Glycerophosphodiester phosphodiesterase (Glycerophosphoserine) | Glycerophosphoserine + H2O => Glycerol 3-phosphate + H+ + L-Serine | extracellular space | - | k141_15_70 | -
Glycerophosphodiester phosphodiesterase (Glycerophosphoglycerol) | Glycerophosphoglycerol [extracellular space] + H2O [cytosol] => Glycerol 3-phosphate [cytosol] + Glycerol [cytosol] + H+ [cytosol] | several | - | k141_15_70 | -
NAD diphosphatase, peroxisomal | H2O + NAD+ <=> AMP + NMN + 2 H+ | cytosol | - | k141_17_291 | -

Subsystem: Lipid Metabolism